Inositol phosphate metabolism in Photobacterium profundum SS9
Subsystem of Photobacterium profundum SS9 (ModelSEED/ProjectNotebooks), a genome-scale metabolic model of Photobacterium profundum SS9. It holds 6 reactions and 8 genes.
The model file names no subsystems; reactions are grouped by the subsystem or pathway that their identifiers have in BiGG, VMH, KEGG or MetaCyc, so a group may be only a fragment of its pathway.

reaction | equation | compartment | EC | gene rule | PMID
myo-Inositol 1-phosphate phosphahydrolase | Inositol 1-phosphate + H2O → Phosphate + L-Inositol + H+ | cytosol | 3.1.3.25 | peg_2971 | -
myo-Inositol 4-phosphate phosphahydrolase | Inositol 4-phosphate + H2O → Phosphate + L-Inositol + H+ | cytosol | 3.1.3.25 | peg_2971 | -
2,4,6/3,5-Pentahydroxycyclohexanone hydro-lyase | 2-Inosose → H2O + DKDI | cytosol | 4.2.1.44 | peg_496 or peg_512 | -
rxn12147 | H2O + DKDI → 5-Deoxy glucuronic acid + H+ | cytosol | 3.7.1.-, 3.7.1.22 | peg_497 or peg_511 | -
rxn12146 | 5-Deoxy glucuronic acid ⇌ DKH | cytosol | 5.3.1.- | peg_504 or peg_500 | -
5-Dehydro-2-deoxy-D-glyconate-6-phosphate | DKHP ⇌ Glycerone-phosphate + 3-Oxopropanoate | cytosol | 4.1.2.29 | peg_501 | -

Genes: peg_504, peg_500, peg_497, peg_511, peg_2971, peg_496, peg_512, peg_501